Methionine Metabolism in an organism or community that the file does not name
Subsystem of SRR9219868.asm1 (Gibbons-Lab/2021_microbiome_course_data), a genome-scale metabolic model of an organism or community that the file does not name. It holds 32 reactions and 30 genes.
The model file names no subsystems; reactions are grouped by the subsystem or pathway that their identifiers have in BiGG, VMH, KEGG or MetaCyc, so a group may be only a fragment of its pathway.

reaction | equation | compartment | EC | gene rule | PMID
Acireductone dioxygenase | 1,2-Dihydroxy-5-(methylthio)pent-1-en-3-one + O2 -> 4-Methylthio-2-oxobutanoate + Formate + H+ | cytosol | 1.13.11.54 | - | -
Methionine transaminase | 4-Methylthio-2-oxobutanoate + L-Glutamate <-> 2-Oxoglutarate + H+ + L-Methionine | cytosol | 2.6.1.5, 2.6.1.57 | k141_171_27 or k141_71_19 | -
Methionine adenosyltransferase | ATP + H2O + L-Methionine -> S-Adenosyl-L-methionine + Phosphate + Diphosphate | cytosol | 2.5.1.6 | k141_111_21 or k141_22_31 or (k141_111_21 and k141_155_53) or (k141_155_53 and k141_22_31) | -
Cytosine 5 methyltransferase | S-Adenosyl-L-methionine + Cytosine <-> 5-Methylcytosine + S-Adenosyl-L-homocysteine + H+ | cytosol | 2.1.1.37 | k141_137_65 | -
S-adenosylhomocysteine nucleosidase | S-Adenosyl-L-homocysteine + H2O -> Adenine + S-Ribosyl-L-homocysteine | cytosol | 3.2.2.9 | k141_25_26 or k141_25_27 | -
S-ribosylhomocysteine cleavage enzyme | S-Ribosyl-L-homocysteine -> 4,5-dihydroxy-2,3-pentanedione + L-Homocysteine | cytosol | 4.4.1.21 | k141_60_31 | -
Autoinducer-2 kinase | ATP + 4,5-dihydroxy-2,3-pentanedione -> ADP + (4S)-4-hydroxy-5-phosphonooxypentane-2,3-dione + H+ | cytosol | - | k141_228_25 | -
Phospho-AI-2 isomerase | (4S)-4-hydroxy-5-phosphonooxypentane-2,3-dione -> 3-hydroxy-5-phosphonooxypentane-2,4-dione | cytosol | - | k141_222_9 | -
3-hydroxy-2,4-pentadione 5-phosphate thiolase | CoA + 3-hydroxy-5-phosphonooxypentane-2,4-dione -> Acetyl-CoA + Dihydroxyacetone phosphate | cytosol | - | k141_222_8 | -
Homoserine O trans acetylase | Acetyl-CoA + L-Homoserine -> O Acetyl L homoserine + CoA | cytosol | 2.3.1.31 | k141_127_20 or k141_35_15 | -
O acetylhomoserine  thiol  lyase | O Acetyl L homoserine + Methanethiol -> Acetate + H+ + L-Methionine | cytosol | 2.5.1.49 | k141_231_11 | -
Metb1 (rev) | O Acetyl L homoserine + L-Cysteine <-> Acetate + L-Cystathionine + H+ | cytosol | 2.5.1.48 | k141_6_43 or k141_89_14 | -
Cystathionine g lyase | L-Cystathionine + H2O -> 2-Oxobutanoate + L-Cysteine + Ammonium | cytosol | 4.4.1.1 | k141_127_20 or k141_6_43 | -
O-succinylhomoserine lyase (L-cysteine) | L-Cysteine + O-Succinyl-L-homoserine -> L-Cystathionine + H+ + Succinate | cytosol | 2.5.1.48 | k141_6_43 or k141_89_14 | -
Cystathionine b-lyase | L-Cystathionine + H2O -> L-Homocysteine + Ammonium + Pyruvate | cytosol | 4.4.1.8 | k141_127_20 or k141_227_75 or k141_274_60 or k141_6_43 or k141_89_14 | -
Adenosylhomocysteinase | S-Adenosyl-L-homocysteine + H2O <-> Adenosine + L-Homocysteine | cytosol | 3.3.1.1 | k141_25_26 | -
Cystathionine beta synthase | L-Homocysteine + L-Serine -> L-Cystathionine + H2O | cytosol | 4.2.1.22 | k141_231_11 | -
Homocysteine S-methyltransferase | S-Adenosyl-L-methionine + L-Homocysteine -> S-Adenosyl-L-homocysteine + H+ + L-Methionine | cytosol | 2.1.1.10 | k141_156_30 or k141_35_10 | -
Methionine g lyase | H2O + L-Methionine -> 2-Oxobutanoate + Methanethiol + Ammonium | cytosol | 4.4.1.11 | k141_6_43 or k141_89_14 | -
MS_1 | L-Homocysteine + 5 Methyltetrahydropteroyltri L glutamate C25H36N8O12 <-> Tetrahydropteroyltri L glutamate C24H34N8O12 + L-Methionine | cytosol | - | k141_280_32 | -
Homocysteine Methyltransferase | L-Homocysteine + S-Methyl-L-methionine -> H+ + 2 L-Methionine | cytosol | 2.1.1.10 | - | -
Methionine synthase | 5-Methyltetrahydrofolate + L-Homocysteine -> H+ + L-Methionine + 5,6,7,8-Tetrahydrofolate | cytosol | 2.1.1.13 | k141_110_61 or k141_35_10 or (k141_110_61 and k141_35_10) | -
5 methyltetrahydropteroyltriglutamate homocysteine S methyltransferase | L-Homocysteine + 5 Methyltetrahydropteroyltri L glutamate C25H36N8O12 -> Tetrahydropteroyltri L glutamate C24H34N8O12 + L-Methionine | cytosol | 2.1.1.14 | k141_110_61 | -
O succinylhomoserine lyase  H2S | Hydrogen sulfide + O-Succinyl-L-homoserine <-> L-Homocysteine + Succinate + H+ | cytosol | 2.5.1.-, 2.5.1.48 | k141_6_43 or k141_89_14 | -
O-succinylhomoserine lyase (H2S) | Hydrogen sulfide + O-Succinyl-L-homoserine <-> H+ + L-Homocysteine + Succinate | cytosol | 2.5.1.-, 2.5.1.48 | k141_127_20 or k141_6_43 or k141_89_14 | -
O acetylhomoserine  thiol  lyase | O Acetyl L homoserine + Hydrogen sulfide -> Acetate + H+ + L-Homocysteine | cytosol | 2.5.1.49 | k141_127_20 or k141_6_43 | -
4,5-dihydroxy-2,3-pentanedione cyclization (spontaneous) | 4,5-dihydroxy-2,3-pentanedione -> (2R,4S)-2-methyl-2,4-dihydroxydihydrofuran-3-one | cytosol | - | none (spontaneous) | -
(2R,4S)-2-methyl-2,3,3,4-tetrahydroxytetrahydrofuran synthesis (spontaneous) | H2O + (2R,4S)-2-methyl-2,4-dihydroxydihydrofuran-3-one -> (2R,4S)-2-methyl-2,3,3,4-tetrahydroxytetrahydrofuran | cytosol | - | none (spontaneous) | -
Homoserine O-succinyltransferase | L-Homoserine + Succinyl-CoA -> CoA + O-Succinyl-L-homoserine | cytosol | 2.3.1.46 | k141_35_15 | -
O succinylhomoserine lyase  elimination   reversible | H2O + O-Succinyl-L-homoserine -> 2-Oxobutanoate + H+ + Ammonium + Succinate | cytosol | 2.5.1.48, 4.2.99.9 | k141_6_43 or k141_89_14 | -
L-methionine-S-oxide reductase | L-Methionine Sulfoxide + Reduced thioredoxin -> H2O + L-Methionine + Oxidized thioredoxin | cytosol | 1.8.4.13, 1.8.4.14 | k141_218_31 or (k141_110_16 and k141_218_31) or (k141_110_16 and k141_86_138) or (k141_110_16 and k141_86_180) or (k141_218_31 and k141_246_16) or (k141_218_31 and k141_280_63) or (k141_246_16 and k141_86_138) or (k141_280_63 and k141_86_138) or (k141_280_63 and k141_86_180) | -
L-methionine-R-sulfoxide reductase | L-methionine-R-sulfoxide + Reduced thioredoxin -> H2O + L-Methionine + Oxidized thioredoxin | cytosol | 1.8.4.14 | k141_110_16 or k141_218_31 or k141_280_63 or k141_86_86 or (k141_110_16 and k141_218_31) or (k141_110_16 and k141_86_138) or (k141_110_16 and k141_86_86) or (k141_218_31 and k141_246_16) or (k141_218_31 and k141_280_63) or (k141_246_16 and k141_86_138) or (k141_280_63 and k141_86_138) or (k141_280_63 and k141_86_86) | -